The Consensus Genome-Scale Metabolic Model of Yeast (hongzhonglu/digital_cell_course): Oxidative phosphorylation
Organism: Saccharomyces cerevisiae S288C
10 reactions and 55 genes.

1. ATP synthase, EC 3.6.3.14
   ADP [mitochondrion] + 3 H+ [cytoplasm] + phosphate [mitochondrion] -> ATP [mitochondrion] + 2 H+ [mitochondrion] + H2O [mitochondrion]
   Genes: ATP8 and ATP6 and OLI1 and ATP1 and ATP3 and ATP16 and ATP5 and ATP17 and ATP2 and ATP7 and ATP14 and ATP18 and ATP4 and ATP15 and TIM11 and ATP20 and ATP19
   Evidence: PMID 6223276, 10576729

2. inorganic diphosphatase, EC 3.6.1.1
   diphosphate + H2O -> H+ + 2 phosphate  (cytoplasm)
   Genes: IPP1
   Evidence: PMID 8224193

3. inorganic diphosphatase, EC 3.6.1.1
   diphosphate + H2O -> H+ + 2 phosphate  (mitochondrion)
   Genes: PPA2
   Evidence: PMID 1648084

4. NADH dehydrogenase, cytosolic/mitochondrial, EC 1.6.5.9
   H+ [cytoplasm] + NADH [cytoplasm] + ubiquinone-6 [mitochondrion] -> NAD [cytoplasm] + ubiquinol-6 [mitochondrion]
   Genes: NDE2 or NDE1
   Evidence: PMID 9733747

5. NADH:ubiquinone oxidoreductase, EC 1.6.5.9
   H+ + NADH + ubiquinone-6 -> NAD + ubiquinol-6  (mitochondrion)
   Genes: NDI1

6. polyphosphate polymerase, c, EC 2.7.4.1
   2 ATP [cytoplasm] + H2O [cytoplasm] -> 2 ADP [cytoplasm] + H+ [cytoplasm] + polyphosphate [vacuole]
   Genes: VTC4
   Note: Volatile esters and polyphosphate curation (PR #337)

7. polyphosphate phosphohydrolase, m, EC 3.6.1.10, 3.6.1.11
   H2O + polyphosphate <-> H+ + 2 phosphate  (mitochondrion)
   Genes: PPX1 or PPN1
   Note: Volatile esters and polyphosphate curation (PR #337)

8. ferrocytochrome-c:oxygen oxidoreductase, EC 1.9.3.1
   ferrocytochrome c [mitochondrion] + 1.266 H+ [mitochondrion] + 0.25 oxygen [mitochondrion] -> ferricytochrome c [mitochondrion] + 0.633 H+ [cytoplasm] + 0.5 H2O [mitochondrion]
   Genes: (COX1 and COX2 and COX3 and COX9 and CYC7 and COX4 and COX13 and COX6 and COX5B and COX12 and COX8 and COX7) or (COX1 and COX2 and COX3 and COX9 and CYC7 and COX4 and COX13 and COX6 and COX12 and COX8 and COX7 and COX5A) or (COX1 and COX2 and COX3 and COX9 and COX4 and COX13 and COX6 and COX5B and CYC1 and COX12 and COX8 and COX7) or (COX1 and COX2 and COX3 and COX9 and COX4 and COX13 and COX6 and CYC1 and COX12 and COX8 and COX7 and COX5A) or (COX1 and COX2 and COX3 and COX9 and COX23 and COX20 and COX18 and COX16 and COX11 and COX19)
   Evidence: PMID 21964735
   Note: MetaNetX ID curated (PR #220)

9. ubiquinol:ferricytochrome c reductase, EC 1.10.2.2
   2 ferricytochrome c [mitochondrion] + 1.266 H+ [mitochondrion] + ubiquinol-6 [mitochondrion] -> 2 ferrocytochrome c [mitochondrion] + 2.532 H+ [cytoplasm] + ubiquinone-6 [mitochondrion]
   Genes: (COB and COR1 and QCR7 and RIP1 and CYC7 and QCR6 and QCR9 and QCR10 and QCR8 and CYT1 and QCR2) or (COB and COR1 and QCR7 and RIP1 and QCR6 and QCR9 and QCR10 and QCR8 and CYC1 and CYT1 and QCR2)

10. thiosulfate:ferricytochrome-c oxidoreductase, EC 1.8.2.2
   2 ferricytochrome c [mitochondrion] + 2 thiosulfate [cytoplasm] <-> 2 ferrocytochrome c [mitochondrion] + tetrathionate [cytoplasm]
   Note: added after the Biolog update (PR #149); R00029;tetrathionate_S Source | MetaNetX ID curated (PR #220) | KEGG ID curated (PR #220) | model.S(2597,3743) curated (PR #222) | model.S(2598,3743) curated (PR #222)

Genes: ATP8, ATP6, OLI1, ATP1, ATP3, ATP16, ATP5, ATP17, ATP2, ATP7, ATP14, ATP18, ATP4, ATP15, TIM11, ATP20, ATP19, COX1, COX2, COX3, COX9, CYC7, COX4, COX13, COX6, COX5B, COX12, COX8, COX7, COX5A, CYC1, COX23, COX20, COX18, COX16, COX11, COX19, COB, COR1, QCR7, RIP1, QCR6, QCR9, QCR10, QCR8, CYT1, QCR2, IPP1, PPA2, NDE2, NDE1, NDI1, VTC4, PPX1, PPN1